Reactions with no subsystem in Haemophilus ducreyi (strain 35000HP / ATCC 700724) (part 2 of 4)
Subsystem of Path2Models BMID000000140586, a genome-scale metabolic model of Haemophilus ducreyi (strain 35000HP / ATCC 700724). It holds 504 reactions and 272 genes.

133. MNXR61801_i, EC 3.4.23.43
   a cleaved type IV prepillin + a peptide <=> a type IV prepillin  (intracellular)
   Genes: MetaCyc_GH5F_1029_MONOMER

134. MNXR61806_i, EC 3.4.24.32, 3.5.1.28
   H2O + peptidoglycan <=> N-acetylmuramate + a peptide  (intracellular)
   Genes: MetaCyc_GH5F_107_MONOMER or MetaCyc_GH5F_423_MONOMER or MetaCyc_GH5F_465_MONOMER

135. MNXR61744_i, EC 3.4.11.18
   H2O + a protein with N-terminal methionine <=> L-methionine zwitterion + a peptide  (intracellular)
   Genes: MetaCyc_GH5F_230_MONOMER

136. MNXR24120_i, EC 2.4.99.17
   2 H(+) + an epoxyqueuosine34 in tRNA + adenine + L-methionine zwitterion <=> a 7-aminomethyl-7-deazaguanosine34 in tRNA + S-adenosyl-L-methionine  (intracellular)
   Genes: MetaCyc_GH5F_1141_MONOMER

137. MNXR63854_i, EC 2.4.2.29
   7-ammoniomethyl-7-deazaguanine + a guanine34 in tRNA <=> a 7-aminomethyl-7-deazaguanosine34 in tRNA + guanine  (intracellular)
   Genes: MetaCyc_GH5F_1238_MONOMER

138. MNXR24172_i, EC 3.2.2.1
   H2O + guanosine <=> aldehydo-D-ribose + guanine  (intracellular)

139. MNXR5507_i, EC 3.2.2.-
   H2O + cytidine <=> aldehydo-D-ribose + cytosine  (intracellular)

140. MNXR24255_i
   beta-D-ribose <=> aldehydo-D-ribose  (intracellular)

141. MNXR6175_i, EC 3.2.2.3
   H2O + uridine <=> uracil + aldehydo-D-ribose  (intracellular)

142. MNXR22786_i
   H(+) + ribose-1-arsenate + dihydrolipoate <=> lipoate + aldehydo-D-ribose + arsenite(1-)  (intracellular)
   Genes: MetaCyc_GH5F_580_MONOMER

143. MNXR20082_i, EC 3.2.2.7
   H2O + adenosine <=> adenine + aldehydo-D-ribose  (intracellular)

144. MNXR21667_i, EC 2.4.2.1
   5'-chloro-5'-deoxyadenosine + phosphate <=> 5-chloro-5-deoxyribose 1-phosphate + adenine  (intracellular)
   Genes: MetaCyc_GH5F_810_MONOMER

145. MNXR21687_i, EC 2.4.2.1
   5'-deoxy-5'-fluoroadenosine + phosphate <=> 5-fluoro-5-deoxy-D-ribose-1-phosphate + adenine  (intracellular)
   Genes: MetaCyc_GH5F_810_MONOMER

146. MNXR21688_i, EC 5.3.1.-
   5-fluoro-5-deoxy-D-ribose-1-phosphate <=> 5-fluoro-5-deoxy-d-ribulose-1-phosphate  (intracellular)

147. MNXR21689_i
   fluoroacetaldehyde + glycerone phosphate <=> 5-fluoro-5-deoxy-d-ribulose-1-phosphate  (intracellular)

148. MNXR24028_i, EC 1.20.4.1
   H2O + arsenite(1-) + an oxidized glutaredoxin <=> a reduced glutaredoxin + arsenate(2-)  (intracellular)
   Genes: MetaCyc_GH5F_580_MONOMER

149. MNXR20655_i, EC 1.8.4.-
   2 glutathione + an oxidized glutaredoxin <=> glutathione disulfide(2-) + a reduced glutaredoxin  (intracellular)

150. MNXR37677_i, EC 2.4.2.1
   purine ribonucleoside + arsenate(2-) <=> ribose-1-arsenate + purine nucleobase  (intracellular)
   Genes: MetaCyc_GH5F_810_MONOMER

151. RXN-14029
   a purine 2'-deoxyribonucleoside: + phosphate <=> purine nucleobase + 2-deoxy-alpha-D-ribose 1-phosphate(2-)  (intracellular)
   Genes: MetaCyc_GH5F_810_MONOMER

152. MNXR37237_i, EC 2.4.2.1
   purine ribonucleoside + phosphate <=> alpha-D-ribose 1-phosphate(2-) + purine nucleobase  (intracellular)
   Genes: MetaCyc_GH5F_810_MONOMER

153. MNXR24137_i, EC 3.2.2.27
   uracil + an AP(apurinic or apyrimidinic) site created by glycosylic bond cleavage <=> a DNA with uracil  (intracellular)
   Genes: MetaCyc_GH5F_977_MONOMER

154. MNXR62085_i, EC 2.4.2.29
   H(+) + queuine + a guanine34 in tRNA <=> guanine + queuosine at position 34 of a tRNA  (intracellular)
   Genes: MetaCyc_GH5F_1238_MONOMER

155. MNXR49556_i
   an epoxyqueuosine34 in tRNA <=> queuosine at position 34 of a tRNA  (intracellular)

156. MNXR57399_i, EC 2.1.1.189
   H(+) + 5-methyluracil747 in 23S rRNA + S-adenosyl-L-homocysteine <=> uracil747 in 23S rRNA + S-adenosyl-L-methionine  (intracellular)
   Genes: MetaCyc_GH5F_1590_MONOMER

157. S-adenosyl-L-methionine:uroporphyrinogen-III C-methyltransferase (MNXR5475_i), EC 2.1.1.107
   H(+) + S-adenosyl-L-homocysteine + precorrin-1(8-) <=> S-adenosyl-L-methionine + uroporphyrinogen III(8-)  (intracellular)
   Genes: MetaCyc_GH5F_1568_MONOMER

158. MNXR6043_i, EC 2.1.1.107
   S-adenosyl-L-homocysteine + precorrin-2(7-) <=> S-adenosyl-L-methionine + precorrin-1(8-)  (intracellular)
   Genes: MetaCyc_GH5F_1568_MONOMER

159. MNXR5286_i, EC 2.1.1.107
   H(+) + 2 S-adenosyl-L-homocysteine + precorrin-2(7-) <=> 2 S-adenosyl-L-methionine + uroporphyrinogen III(8-)  (intracellular)
   Genes: MetaCyc_GH5F_1568_MONOMER

160. MNXR35271_i, EC 2.1.1.64
   H(+) + S-adenosyl-L-homocysteine + ubiquinol-9 <=> S-adenosyl-L-methionine + 3-demethylubiquinol-9  (intracellular)
   Genes: MetaCyc_GH5F_1576_MONOMER

161. MNXR23718_i, EC 2.1.1.64
   H(+) + ubiquinol-7 + S-adenosyl-L-homocysteine <=> S-adenosyl-L-methionine + 3-demethylubiquinol-7  (intracellular)
   Genes: MetaCyc_GH5F_1576_MONOMER

162. MNXR1632_i, EC 2.1.1.64
   H(+) + S-adenosyl-L-homocysteine + ubiquinol-8 <=> S-adenosyl-L-methionine + 3-demethylubiquinol-8  (intracellular)

163. MNXR13760_i, EC 2.1.1.64
   H(+) + S-adenosyl-L-homocysteine + ubiquinol-6 <=> S-adenosyl-L-methionine + 3-demethylubiquinol-6  (intracellular)
   Genes: MetaCyc_GH5F_1576_MONOMER

164. MNXR23725_i, EC 2.1.1.64
   H(+) + S-adenosyl-L-homocysteine + ubiquinol-10 <=> S-adenosyl-L-methionine + 3-demethylubiquinol-10  (intracellular)

165. MNXR710_i, EC 2.1.1.163
   H(+) + S-adenosyl-L-homocysteine + menaquinol-8 <=> S-adenosyl-L-methionine + 2-demethylmenaquinol-8  (intracellular)
   Genes: MetaCyc_GH5F_656_MONOMER or MetaCyc_GH5F_964_MONOMER

166. MNXR55224_i, EC 2.5.1.74
   H(+) + 1,4-dihydroxy-2-naphthoate + all-trans-Octaprenyl diphosphate <=> diphosphate(3-) + CO(2) + 2-demethylmenaquinol-8  (intracellular)
   Genes: MetaCyc_GH5F_625_MONOMER

167. MNXR19607_i, EC 1.2.4.2
   2 H(+) + a [2-oxoglutarate dehydrogenase E2 protein] N6-lipoyl-L-lysine + 2-oxoglutarate <=> a [2-oxoglutarate dehydrogenase E2 protein] N6-S-succinyldihydrolipoyl-L-lysine + CO(2)  (intracellular)
   Genes: MetaCyc_GH5F_1211_MONOMER

168. MNXR63852_i, EC 2.3.1.61
   H(+) + a [2-oxoglutarate dehydrogenase E2 protein] N6-dihydrolipoyl-L-lysine + succinyl-CoA <=> CoA + a [2-oxoglutarate dehydrogenase E2 protein] N6-S-succinyldihydrolipoyl-L-lysine  (intracellular)
   Genes: MetaCyc_GH5F_1210_MONOMER

169. MNXR61625_i
   CoA + 2-oxoglutarate + NAD(+) <=> NADH(2-) + CO(2) + succinyl-CoA  (intracellular)

170. MNXR64187_i, EC 6.2.1.5
   ADP + phosphate + succinyl-CoA <=> CoA + succinate(2-) + ATP  (intracellular)

171. MNXR52112_i, EC 1.3.5.4
   succinate(2-) + a menaquinone <=> a menaquinol + fumarate(2-)  (intracellular)
   Genes: MetaCyc_GH5F_35_MONOMER or MetaCyc_GH5F_36_MONOMER

172. MNXR52433_i, EC 1.7.2.3
   H2O + trimethylamine + a menaquinone <=> H(+) + a menaquinol + trimethylamine N-oxide  (intracellular)
   Genes: MetaCyc_GH5F_1263_MONOMER

173. MNXR63934_i, EC 1.3.5.3
   protoporphyrinogen(2-) + 3 a menaquinone <=> 3 a menaquinol + Protoporphyrin  (intracellular)

174. MNXR52452_i, EC 1.1.5.4
   a menaquinol + oxaloacetate <=> a menaquinone + (S)-malate  (intracellular)
   Genes: MetaCyc_GH5F_153_MONOMER

175. MNXR52426_i, EC 1.7.5.1
   2 H(+) + nitrite + H2O + a menaquinone <=> 2 H(+) + nitrate + a menaquinol  (intracellular)
   Genes: MetaCyc_GH5F_75_MONOMER or MetaCyc_GH5F_329_MONOMER

176. MNXR63940_i, EC 1.7.99.4
   nitrite + H2O + L-glutamine residue <=> an ubiquinol + nitrate  (intracellular)
   Genes: MetaCyc_GH5F_75_MONOMER or MetaCyc_GH5F_77_MONOMER or MetaCyc_GH5F_329_MONOMER

177. MNXR63900_i, EC 1.1.5.3
   L-glutamine residue + sn-glycerol 3-phosphate(2-) <=> an ubiquinol + glycerone phosphate  (intracellular)
   Genes: MetaCyc_GH5F_1060_MONOMER

178. MNXR63912_i, EC 1.6.5.3, 1.6.5.9
   H(+) + NADH(2-) + L-glutamine residue <=> an ubiquinol + NAD(+)  (intracellular)
   Genes: MetaCyc_GH5F_795_MONOMER

179. MNXR62045_i, EC 1.6.5.3
   5 H(+) + NADH(2-) + L-glutamine residue <=> 4 H(+) + an ubiquinol + NAD(+)  (intracellular)
   Genes: MetaCyc_GH5F_795_MONOMER

180. MNXR23950_i, EC 1.3.1.9
   H(+) + NADH(2-) + a trans oct-2-enoyl-[acp] <=> an octanoyl-[acp] + NAD(+)  (intracellular)

181. MNXR63794_i, EC 2.3.1.41
   H(+) + an octanoyl-[acp] + malonyl-CoA <=> CoA + CO(2) + a 3-oxo-decanoyl-[acp]  (intracellular)
   Genes: MetaCyc_GH5F_559_MONOMER or MetaCyc_GH5F_704_MONOMER

182. MNXR37882_i, EC 2.3.1.41
   CO(2) + a 3-oxo-decanoyl-[acp] + holo-[acyl-carrier protein] <=> an octanoyl-[acp] + a malonyl-[acp]  (intracellular)

183. MNXR64084_i, EC 2.3.1.41
   a cis-delta15-C34:1-[acp] + a malonyl-[acp] <=> a cis-delta17-3-oxo-C36:1-[acp] + CO(2) + holo-[acyl-carrier protein]  (intracellular)
   Genes: MetaCyc_GH5F_559_MONOMER or MetaCyc_GH5F_704_MONOMER

184. MNXR64009_i, EC 2.3.1.41
   a cis-delta17-C36:1-[acp] + a malonyl-[acp] <=> a cis-delta19-3-oxo-C38:1-[acp] + CO(2) + holo-[acyl-carrier protein]  (intracellular)
   Genes: MetaCyc_GH5F_559_MONOMER or MetaCyc_GH5F_704_MONOMER

185. MNXR64020_i, EC 2.3.1.41
   a cis-delta11-3-oxo-C30:1-[acp] + CO(2) + holo-[acyl-carrier protein] <=> a cis-delta9-C28:1-[acp] + a malonyl-[acp]  (intracellular)
   Genes: MetaCyc_GH5F_559_MONOMER or MetaCyc_GH5F_704_MONOMER

186. MNXR64045_i, EC 2.3.1.41
   a cis-delta5-C24:1-[acp] + a malonyl-[acp] <=> a cis-delta7-3-oxo-C26:1-[acp] + CO(2) + holo-[acyl-carrier protein]  (intracellular)
   Genes: MetaCyc_GH5F_559_MONOMER or MetaCyc_GH5F_704_MONOMER

187. MNXR64052_i, EC 1.1.1.100
   H(+) + a cis-delta7-3-oxo-C26:1-[acp] + NADPH <=> a cis-delta7-3-hydroxyC26:1-[acp] + NADP(+)  (intracellular)
   Genes: MetaCyc_GH5F_647_MONOMER

188. MNXR64073_i, EC 1.1.1.100
   H(+) + a cis,cis-delta9,27-3-oxo-C46:2-[acp] + NADPH <=> a cis,cis-delta9,27-3-hydroxyC46:2-[acp] + NADP(+)  (intracellular)
   Genes: MetaCyc_GH5F_647_MONOMER

189. MNXR64065_i, EC 1.1.1.100
   H(+) + a cis,cis-delta15,27-3-oxo-C46:2-[acp] + NADPH <=> a cis,cis-delta15,27-3-hydroxyC46:2-[acp] + NADP(+)  (intracellular)
   Genes: MetaCyc_GH5F_647_MONOMER

190. MNXR64059_i, EC 1.1.1.100
   H(+) + a cis,cis-delta19,37-3-oxo-C56:2-[acp] + NADPH <=> a cis,cis-delta19,37-3-hydroxy-C56:2-[acp] + NADP(+)  (intracellular)
   Genes: MetaCyc_GH5F_647_MONOMER

191. MNXR64051_i, EC 1.1.1.100
   H(+) + a cis-delta15-3-oxo-C34:1-[acp] + NADPH <=> a cis-delta15-3-hydroxyC34:1-[acp] + NADP(+)  (intracellular)
   Genes: MetaCyc_GH5F_647_MONOMER

192. MNXR64039_i, EC 1.1.1.100
   H(+) + a cis-delta13-3-oxo-C32:1-[acp] + NADPH <=> a cis-delta13-3-hydroxyC32:1-[acp] + NADP(+)  (intracellular)
   Genes: MetaCyc_GH5F_647_MONOMER

193. MNXR23888_i, EC 1.1.1.100
   H(+) + a 3-oxo-petroslinoyl-[acp] + NADPH <=> a (R)-3-hydroxypetroselinoyl-[acp] + NADP(+)  (intracellular)
   Genes: MetaCyc_GH5F_647_MONOMER

194. MNXR19616_i, EC 1.1.1.100
   H(+) + NADPH + a 3-oxoacyl-[acp] <=> NADP(+) + a (3R)-3-hydroxyacyl-[acyl-carrier protein]  (intracellular)
   Genes: MetaCyc_GH5F_647_MONOMER

195. MNXR19611_i, EC 4.2.1.59
   H2O + a trans-2-enoyl-[acyl-carrier protein] <=> a (3R)-3-hydroxyacyl-[acyl-carrier protein]  (intracellular)

196. MNXR21506_i, EC 1.1.1.100
   H(+) + a 3-oxo-glutaryl-[acp] methyl ester + NADPH <=> a 3R-hydroxyglutaryl-[acp] methyl ester + NADP(+)  (intracellular)

197. MNXR21507_i, EC 4.2.1.59
   a 3R-hydroxyglutaryl-[acp] methyl ester <=> an enoylglutaryl-[acp] methyl ester + H2O  (intracellular)

198. MNXR62989_i, EC 1.1.1.100
   H(+) + NADPH + 3-oxo-docosapentaenoyl-CoA <=> NADP(+) + 3-hydroxy-docosapentaenoyl-CoA  (intracellular)
   Genes: MetaCyc_GH5F_647_MONOMER

199. MNXR5632_i, EC 1.1.1.-, 1.1.1.42
   H(+) + oxalatosuccinate(3-) + NADPH <=> D-threo-isocitrate(3-) + NADP(+)  (intracellular)

200. MNXR3069_i, EC 1.1.1.42
   D-threo-isocitrate(3-) + NADP(+) <=> CO(2) + 2-oxoglutarate + NADPH  (intracellular)

201. dTDP-4-amino-4,6-dideoxy-D-galactose:2-oxoglutarate aminotransferase (MNXR33700_i), EC 2.6.1.-, 2.6.1.59
   dTDP-4-amino-4,6-dideoxy-D-galactose + 2-oxoglutarate <=> dTDP-4-dehydro-6-deoxy-alpha-D-glucose + L-glutamate  (intracellular)
   Genes: MetaCyc_GH5F_1667_MONOMER

202. pyridoxal 5'-phosphate synthase (glutamine hydrolyzing) (MNXR59040_i), EC 4.3.3.6
   H(+) + pyridoxal 5'-phosphate + 3 H2O + L-glutamate + phosphate <=> L-glutamine zwitterion + D-glyceraldehyde 3-phosphate + D-ribose 5-phosphate  (intracellular)
   Genes: MetaCyc_GH5F_1433_MONOMER

203. pyridoxal 5'-phosphate synthase (glutamine hydrolyzing) (MNXR57584_i), EC 4.3.3.6
   H(+) + pyridoxal 5'-phosphate + 4 H2O + phosphate <=> NH4(+) + D-glyceraldehyde 3-phosphate + D-ribose 5-phosphate  (intracellular)
   Genes: MetaCyc_GH5F_1433_MONOMER

204. MNXR62931_i, EC 1.4.3.19
   H(+) + 2-iminoacetate + H2O <=> NH4(+) + glyoxylate  (intracellular)

205. MNXR37222_i, EC 2.5.1.61
   4 H(+) + H2O + 4 porphobilinogen(1-) <=> 4 H(+) + 4 NH4(+) + hydroxymethylbilane  (intracellular)

206. MNXR32575_i, EC 4.2.1.75
   H2O + uroporphyrinogen III(8-) <=> hydroxymethylbilane  (intracellular)
   Genes: MetaCyc_GH5F_1569_MONOMER

207. MNXR61471_i, EC 1.7.2.2
   7 H(+) + nitrite + 6 a reduced c-type cytochrome <=> NH4(+) + 2 H2O + 6 ferricytochrome c  (intracellular)
   Genes: MetaCyc_GH5F_326_MONOMER

208. MNXR61472_i, EC 1.7.2.3
   H2O + 2 ferricytochrome c + trimethylamine <=> 2 H(+) + 2 a reduced c-type cytochrome + trimethylamine N-oxide  (intracellular)
   Genes: MetaCyc_GH5F_1263_MONOMER

209. MNXR61999_i, EC 1.1.2.3
   (S)-lactate + 2 ferricytochrome c <=> 2 a reduced c-type cytochrome + pyruvate  (intracellular)
   Genes: MetaCyc_GH5F_83_MONOMER

210. MNXR61854_i, EC 4.1.3.3
   pyruvate + N-acetyl-alpha-D-mannosamine <=> N-acetylneuraminate  (intracellular)
   Genes: MetaCyc_GH5F_1674_MONOMER

211. MNXR61613_i, EC 2.7.3.9
   pyruvate + 3'-phospho-L-histidine <=> a [protein]-L-histidine + phosphoenolpyruvate  (intracellular)
   Genes: MetaCyc_GH5F_211_MONOMER

212. MNXR6776_i, EC 4.1.1.31
   oxaloacetate + phosphate <=> bicarbonate + phosphoenolpyruvate  (intracellular)

213. MNXR20175_i, EC 6.3.4.14
   H(+) + a carboxylated-biotinylated [BCCP dimer] + ADP + phosphate <=> ATP + bicarbonate + a biotinylated [BCCP dimer]  (intracellular)

214. MNXR61852_i, EC 6.4.1.2
   H(+) + ADP + phosphate + malonyl-CoA <=> acetyl-CoA(4-) + ATP + bicarbonate  (intracellular)
   Genes: MetaCyc_GH5F_582_MONOMER or MetaCyc_GH5F_53_MONOMER or MetaCyc_GH5F_583_MONOMER or MetaCyc_GH5F_1326_MONOMER

215. R07641 (MNXR1067_i), EC 6.3.4.16, 6.3.5.5
   2 H(+) + carbamoyl phosphate(2-) + 2 ADP + phosphate <=> NH4(+) + 2 ATP + bicarbonate  (intracellular)
   Genes: MetaCyc_GH5F_216_MONOMER or MetaCyc_GH5F_217_MONOMER

216. MNXR24220_i, EC 1.7.2.2
   7 H(+) + nitrite + 6 a reduced cytochrome c552 <=> 6 an oxidized cytochrome c552 + NH4(+) + 2 H2O  (intracellular)

217. MNXR24226_i
   H(+) + NH4(+) <=> NH4(+)  (intracellular)

218. Acetyl-CoA:citrate CoA-transferase (MNXR8345_i), EC 2.8.3.10
   citrate + acetyl-CoA(4-) <=> (3S)-citryl-CoA(6-) + acetate  (intracellular)
   Genes: MetaCyc_GH5F_1130_MONOMER

219. MNXR20224_i, EC 6.2.1.22
   acetate + ATP + a [citrate-lyase] (thiol form) <=> diphosphate(3-) + AMP + a [citrate-lyase] (acetyl form)  (intracellular)
   Genes: MetaCyc_GH5F_1127_MONOMER

220. MNXR20176_i, EC 6.3.4.15
   a biotinylated [BCCP monomer] + diphosphate(3-) + AMP <=> a [biotin-carboxyl-carrier protein monomer] + ATP + biotin  (intracellular)

221. MNXR49040_i, EC 2.8.1.6
   H(+) + biotin + 2 5'-deoxyadenosine + 2 L-methionine zwitterion + an unsulfurated sulfur acceptor <=> dethiobiotin(1-) + 2 S-adenosyl-L-methionine + S-sulfanyl-[acceptor]  (intracellular)
   Genes: MetaCyc_GH5F_925_MONOMER

222. MNXR49618_i
   an L-cysteine desulfurase + S-sulfanyl-[acceptor] <=> an [L-cysteine desulfurase]-S-sulfanyl-L-cysteine + a sulfur acceptor  (intracellular)
   Genes: MetaCyc_GH5F_989_MONOMER

223. MNXR22265_i
   AMP + an L-cysteine desulfurase + a thiocarboxy-adenylated-[ThiS-Protein] <=> an [L-cysteine desulfurase]-S-sulfanyl-L-cysteine + a carboxy-adenylated-[ThiS sulfur-carrier protein]  (intracellular)

224. MNXR22178_i, EC 2.8.1.11
   a carboxy-adenylated small subunit of molybdopterin synthase + an [L-cysteine desulfurase]-S-sulfanyl-L-cysteine <=> a thiocarboxylated small subunit of molybdopterin synthase + AMP + an L-cysteine desulfurase  (intracellular)

225. MNXR63500_i, EC 2.8.1.12
   2 a small subunit of molybdopterin synthase + molybdopterin(3-) <=> 2 a thiocarboxylated small subunit of molybdopterin synthase + precursor Z + H2O  (intracellular)
   Genes: MetaCyc_GH5F_1259_MONOMER

226. MNXR9544_i, EC 4.1.99.18
   diphosphate(3-) + precursor Z <=> GTP  (intracellular)

227. MNXR24160_i, EC 2.8.1.7
   L-cysteine zwitterion + an L-cysteine desulfurase <=> L-alanine zwitterion + an [L-cysteine desulfurase]-S-sulfanyl-L-cysteine  (intracellular)
   Genes: MetaCyc_GH5F_989_MONOMER

228. MNXR49832_i, EC 2.8.1.7
   L-cysteine zwitterion + a [ThiI sulfur-carrier protein]-L-cysteine <=> a [ThiI sulfur-carrier protein]-S-sulfanylcysteine + L-alanine zwitterion  (intracellular)
   Genes: MetaCyc_GH5F_989_MONOMER

229. MNXR24016_i
   a ThiI sulfur-carrier protein + AMP + a thiocarboxy-adenylated-[ThiS-Protein] <=> a [ThiI sulfur-carrier protein]-S-sulfanylcysteine + a carboxy-adenylated-[ThiS sulfur-carrier protein]  (intracellular)

230. MNXR24017_i, EC 2.7.7.73
   diphosphate(3-) + a carboxy-adenylated-[ThiS sulfur-carrier protein] <=> a ThiS sulfur-carrier protein + ATP  (intracellular)

231. MNXR24802_i, EC 2.8.1.10
   2-iminoacetate + 1-deoxy-D-xylulose 5-phosphate(2-) + a thiocarboxy-adenylated-[ThiS-Protein] <=> a ThiS sulfur-carrier protein + 2 H2O + (R,Z)- 2-(2-carboxy-4-methylthiazol-5(2H)-ylidene)ethyl phosphate  (intracellular)

232. MNXR62641_i, EC 2.5.1.3
   2 H(+) + 2-Methyl-4-amino-5-hydroxymethylpyrimidine diphosphate + (R,Z)- 2-(2-carboxy-4-methylthiazol-5(2H)-ylidene)ethyl phosphate <=> diphosphate(3-) + CO(2) + thiamine(1+) monophosphate(2-)  (intracellular)

233. MNXR63788_i, EC 2.3.1.41
   H(+) + a palmitoyl-[acp] + malonyl-CoA <=> a 3-oxo-stearoyl-[acp] + CoA + CO(2)  (intracellular)
   Genes: MetaCyc_GH5F_559_MONOMER or MetaCyc_GH5F_704_MONOMER

234. RXN3O-1803
   a palmitoyl-[acp] + a malonyl-[acp] <=> a 3-oxo-stearoyl-[acp] + CO(2) + holo-[acyl-carrier protein]  (intracellular)

235. MNXR37885_i, EC 2.3.1.41
   CO(2) + a 3-oxo-palmitoyl-[acp] + holo-[acyl-carrier protein] <=> a myristoyl-[acp] + a malonyl-[acp]  (intracellular)
   Genes: MetaCyc_GH5F_559_MONOMER or MetaCyc_GH5F_704_MONOMER

236. MNXR63797_i, EC 2.3.1.41
   H(+) + a myristoyl-[acp] + malonyl-CoA <=> CoA + CO(2) + a 3-oxo-palmitoyl-[acp]  (intracellular)
   Genes: MetaCyc_GH5F_559_MONOMER or MetaCyc_GH5F_704_MONOMER

237. MNXR64034_i, EC 2.3.1.41
   a cis-delta11-C30:1-[acp] + a malonyl-[acp] <=> a cis-delta13-3-oxo-C32:1-[acp] + CO(2) + holo-[acyl-carrier protein]  (intracellular)
   Genes: MetaCyc_GH5F_559_MONOMER or MetaCyc_GH5F_704_MONOMER

238. MNXR64047_i, EC 2.3.1.41
   a cis-delta13-C32:1-[acp] + a malonyl-[acp] <=> a cis-delta15-3-oxo-C34:1-[acp] + CO(2) + holo-[acyl-carrier protein]  (intracellular)
   Genes: MetaCyc_GH5F_559_MONOMER or MetaCyc_GH5F_704_MONOMER

239. MNXR64038_i, EC 2.3.1.41
   a cis-docos-3-enoyl-[acp] + a malonyl-[acp] <=> a cis-delta5-3-oxo-C24:1-[acp] + CO(2) + holo-[acyl-carrier protein]  (intracellular)
   Genes: MetaCyc_GH5F_559_MONOMER or MetaCyc_GH5F_704_MONOMER

240. MNXR36837_i, EC 2.3.1.41
   CO(2) + a 3-oxoacyl-[acp] + holo-[acyl-carrier protein] <=> a 2,3,4-saturated fatty acyl-[acp] + a malonyl-[acp]  (intracellular)
   Genes: MetaCyc_GH5F_559_MONOMER or MetaCyc_GH5F_704_MONOMER

241. MNXR20330_i, EC 1.3.1.9
   H(+) + NADH(2-) + a trans-2-enoyl-[acyl-carrier protein] <=> a 2,3,4-saturated fatty acyl-[acp] + NAD(+)  (intracellular)
   Genes: MetaCyc_GH5F_1147_MONOMER

242. MNXR63931_i, EC 2.3.1.51
   a 1,2-diacylglycerol-3-phosphate + holo-[acyl-carrier protein] <=> 1-acyl-sn-glycerol 3-phosphate + a 2,3,4-saturated fatty acyl-[acp]  (intracellular)

243. acyl-ACP:sn-glycerol-3-phosphate 1-O-acyltransferase (MNXR61130_i), EC 2.3.1.15
   sn-glycerol 3-phosphate(2-) + acyl-[acyl-carrier protein] <=> 1-acyl-sn-glycerol 3-phosphate + holo-[acyl-carrier protein]  (intracellular)
   Genes: MetaCyc_GH5F_703_MONOMER or MetaCyc_GH5F_897_MONOMER or MetaCyc_GH5F_501_MONOMER

244. acyl-ACP:1-acyl-sn-glycerol-3-phosphate 2-O-acyltransferase (MNXR61131_i), EC 2.3.1.51
   a 1,2-diacylglycerol-3-phosphate + holo-[acyl-carrier protein] <=> 1-acyl-sn-glycerol 3-phosphate + acyl-[acyl-carrier protein]  (intracellular)
   Genes: MetaCyc_GH5F_51_MONOMER

245. MNXR61508_i, EC 2.3.1.41
   CO(2) + a 3-oxoacyl-[acp] + holo-[acyl-carrier protein] <=> a malonyl-[acp] + acyl-[acyl-carrier protein]  (intracellular)
   Genes: MetaCyc_GH5F_559_MONOMER or MetaCyc_GH5F_704_MONOMER

246. MNXR37884_i, EC 2.3.1.41
   CO(2) + a 3-oxo-myristoyl-[acp] + holo-[acyl-carrier protein] <=> a dodecanoyl-[acp] + a malonyl-[acp]  (intracellular)

247. MNXR37881_i, EC 2.3.1.41
   CO(2) + a 3-oxo-octanoyl-[acp] + holo-[acyl-carrier protein] <=> a malonyl-[acp] + a hexanoyl-[acp]  (intracellular)

248. MNXR24531_i, EC 2.3.1.41
   CoA + CO(2) + a 3-oxo-behenoyl-[acp] <=> icosanoyl-CoA(4-) + a malonyl-[acp]  (intracellular)
   Genes: MetaCyc_GH5F_559_MONOMER or MetaCyc_GH5F_704_MONOMER

249. MNXR47463_i, EC 2.3.1.41
   CO(2) + an acetoacetyl-[acp] + holo-[acyl-carrier protein] <=> acetyl-[acyl-carrier protein] + a malonyl-[acp]  (intracellular)

250. MNXR37883_i, EC 2.3.1.41
   CO(2) + a 3-oxo-dodecanoyl-[acp] + holo-[acyl-carrier protein] <=> a decanoyl-[acp] + a malonyl-[acp]  (intracellular)

251. MNXR63795_i, EC 2.3.1.41
   H(+) + a decanoyl-[acp] + malonyl-CoA <=> CoA + CO(2) + a 3-oxo-dodecanoyl-[acp]  (intracellular)
   Genes: MetaCyc_GH5F_559_MONOMER or MetaCyc_GH5F_704_MONOMER

252. MNXR63793_i, EC 2.3.1.41
   H(+) + a hexanoyl-[acp] + malonyl-CoA <=> CoA + CO(2) + a 3-oxo-octanoyl-[acp]  (intracellular)
   Genes: MetaCyc_GH5F_559_MONOMER or MetaCyc_GH5F_704_MONOMER

253. MNXR63796_i, EC 2.3.1.41
   H(+) + a dodecanoyl-[acp] + malonyl-CoA <=> CoA + CO(2) + a 3-oxo-myristoyl-[acp]  (intracellular)
   Genes: MetaCyc_GH5F_559_MONOMER or MetaCyc_GH5F_704_MONOMER

254. MNXR63792_i, EC 2.3.1.41
   H(+) + a butyryl-[acp] + malonyl-CoA <=> CoA + CO(2) + a 3-oxo-hexanoyl-[acp]  (intracellular)
   Genes: MetaCyc_GH5F_559_MONOMER or MetaCyc_GH5F_704_MONOMER

255. MNXR37880_i, EC 2.3.1.41
   CO(2) + a 3-oxo-hexanoyl-[acp] + holo-[acyl-carrier protein] <=> a butyryl-[acp] + a malonyl-[acp]  (intracellular)

256. MNXR23948_i, EC 1.3.1.9
   H(+) + NADH(2-) + a crotonyl-[acp] <=> a butyryl-[acp] + NAD(+)  (intracellular)

257. MNXR23949_i, EC 1.3.1.9
   H(+) + NADH(2-) + a trans hex-2-enoyl-[acp] <=> a hexanoyl-[acp] + NAD(+)  (intracellular)

258. MNXR23934_i, EC 1.3.1.9
   H(+) + NADH(2-) + a trans-octadec-2-enoyl-[acp] <=> a stearoyl-[acp] + NAD(+)  (intracellular)

259. MNXR64215_i, EC 1.1.1.-
   H2O + 2 NAD(+) + UDP-N-acetyl-alpha-D-mannosamine <=> 3 H(+) + 2 NADH(2-) + UDP-N-acetyl-beta-D-mannosaminouronate  (intracellular)
   Genes: MetaCyc_GH5F_1669_MONOMER

260. MNXR56888_i, EC 2.4.1.180
   H(+) + UDP + beta-D-ManNAcA-(1->4)-alpha-D-GlcNAc-1-diphospho-ditrans,octacis-undecaprenol <=> N-acetyl-D-glucosaminyldiphospho-ditrans,octacis-undecaprenol + UDP-N-acetyl-beta-D-mannosaminouronate  (intracellular)
   Genes: MetaCyc_GH5F_1663_MONOMER

261. UDP-N-acetyl-D-glucosamine:undecaprenyl-phosphate N-acetyl-D-glucosamine phosphotransferase (MNXR39721_i), EC 2.7.8.33
   UDP-N-acetyl-alpha-D-glucosamine(2-) + ditrans,octacis-undecaprenyl phosphate <=> N-acetyl-D-glucosaminyldiphospho-ditrans,octacis-undecaprenol + UMP(2-)  (intracellular)
   Genes: MetaCyc_GH5F_1671_MONOMER

262. RXN-14025
   UMP(2-) + H2O <=> uridine + phosphate  (intracellular)
   Genes: MetaCyc_GH5F_946_MONOMER

263. MNXR37391_i, EC 2.7.8.13
   ditrans,octacis-undecaprenyl phosphate + UDP-N-acetylmuramoyl-L-alanyl-γ-D-glutamyl-L-lysyl-D-alanine <=> N-acetylmuramoyl-L-alanyl-γ-D-glutamyl-L-lysyl- D-alanyl-diphosphoundecaprenol + UMP(2-)  (intracellular)
   Genes: MetaCyc_GH5F_226_MONOMER

264. MNXR62354_i, EC 2.4.1.227
   H(+) + N-acetylmuramoyl-L-alanyl-D-glutamyl-L-lysyl-D-alanine-diphosphoundecaprenyl-N-acetylglucosamine + UDP <=> N-acetylmuramoyl-L-alanyl-γ-D-glutamyl-L-lysyl- D-alanyl-diphosphoundecaprenol + UDP-N-acetyl-alpha-D-glucosamine(2-)  (intracellular)
   Genes: MetaCyc_GH5F_756_MONOMER